208480.4 (emmamglass/ProbioticsAndWomensHealth): Fatty Acid Degradation
Organism: Bowdeniella nasicola
3 reactions and 3 genes.
The model file names no subsystems; reactions are grouped by the subsystem or pathway that their identifiers have in BiGG, VMH, KEGG or MetaCyc, so a group may be only a fragment of its pathway.
Gene identifiers with a prefix, such as aul:DCC27_010195, appear to be sequence matches in KEGG and can belong to other species.

- FAD + Glutaryl-CoA + H+ <=> Crotonyl-CoA + FADH2 + CO2 in the cytosol. Glutaryl-CoA:(acceptor) 2,3-oxidoreductase (decarboxylating) (EC 1.3.99.7), encoded by aul:DCC27_010195.
- H2O + Crotonyl-CoA <=> (S)-3-Hydroxybutyryl-CoA in the cytosol. Probable Enoyl-Coa Hydratase/Isomerase (EC 4.2.1.-, 4.2.1.17, 4.2.1.55), encoded by dex:HWD60_13890.
- FAD + Butyryl-CoA <=> Crotonyl-CoA + FADH2 in the cytosol. Butanoyl-CoA:oxygen 2-oxidoreductase (EC 1.3.3.6, 1.3.8.1, 1.3.99.-), encoded by ctc:CTC_01387.

Genes: aul:DCC27_010195, dex:HWD60_13890, ctc:CTC_01387